ModelinRefCondition_anth_c (bgoli/cbmpy-dev): Methylglyoxal Metabolism
Organism: an organism or community that the file does not name
3 reactions.
The model file names no subsystems; reactions are grouped by the subsystem or pathway that their identifiers have in BiGG, VMH, KEGG or MetaCyc, so a group may be only a fragment of its pathway.

1. methylglyoxal synthase, EC 4.2.3.3
   Dihydroxyacetone phosphate -> Phosphate + Methylglyoxal  (cytosol)

2. lactoylglutathione lyase, EC 4.4.1.5
   Reduced glutathione + Methylglyoxal <-> (R)-S-Lactoylglutathione  (cytosol)

3. hydroxyacylglutathione hydrolase, EC 3.1.2.6
   H2O + (R)-S-Lactoylglutathione -> H+ + Reduced glutathione + D-Lactate  (cytosol)